Aromatic Acid Breakdown in an organism or community that the file does not name
Subsystem of E3M09 (sirno/niche_expansion_data), a genome-scale metabolic model of an organism or community that the file does not name. It holds 3 reactions and 4 genes.
The model file names no subsystems; reactions are grouped by the subsystem or pathway that their identifiers have in BiGG, VMH, KEGG or MetaCyc, so a group may be only a fragment of its pathway.

- H+ [periplasm] + 3 Hydroxyphenylacetic acid [periplasm] → H+ [cytosol] + 3 Hydroxyphenylacetic acid [cytosol]. HPA permease, encoded by SEED_fig_6666666_304732_peg_861.
- H+ + NADH + O2 + 3 Hydroxyphenylacetic acid → H2O + NAD+ + 3-4-Dihydroxyphenylacetate in the cytosol. HPA monooxygenase (EC 1.14.14.9), encoded by SEED_fig_6666666_304732_peg_3378.
- Phenylacetic acid [extracellular space] ⇌ Phenylacetic acid [periplasm]. Phenylacetic acid transport via outer membrane porin, encoded by SEED_fig_6666666_304732_peg_329 or SEED_fig_6666666_304732_peg_407.